trehalose degradation IV in an organism or community that the file does not name
Subsystem of filtered-Reactions.tbl (DriesClose/Validation-PaRMMoSaHN), a genome-scale metabolic model of an organism or community that the file does not name. It holds 4 reactions and 3 genes.

1. ATP:D-glucose 6-phosphotransferase (rxn00216_c0), EC 2.7.1.1, 2.7.1.2
   D-Glucose + ATP => H+ + ADP + D-glucose-6-phosphate  (cytosol)
   Genes: OCPOBL_00040

2. ATP:beta-D-glucose 6-phosphotransferase (rxn01169_c0), EC 2.7.1.1, 2.7.1.2
   beta-D-Glucose + ATP => H+ + ADP + beta-D-Glucose 6-phosphate  (cytosol)
   Genes: OCPOBL_00040

3. beta-D-Glucose 1-phosphate 1,6-phosphomutase (rxn01967_c0), EC 5.4.2.6
   beta-D-Glucose 1-phosphate <=> beta-D-Glucose 6-phosphate  (cytosol)
   Genes: OCPOBL_18585 or OCPOBL_19930

4. ATP:alpha-D-glucose 6-phosphotransferase (rxn15249_c0), EC 2.7.1.1, 2.7.1.2
   ATP + ALPHA-D-GLUCOSE => H+ + ADP + 6-O-phosphonato-alpha-D-glucopyranose  (cytosol)
   Genes: OCPOBL_00040